Model Exported from COBRA Toolbox (emilpaulitz/PCM): MetaCyc:glyoxylate cycle
Organism: Arabidopsis thaliana
3 reactions and 11 genes.

reaction | equation | compartment | EC | gene rule | PMID
(S)-malate:NAD+ oxidoreductase | NAD+ + Malate <=> NADH + Oxaloacetate + H+, proton | chloroplast | 1.1.1.37 | IHE45_05G219100 or IHE45_19G024900 | -
acetyl-CoA:oxaloacetate C-acetyltransferase (thioester-hydrolysing) | H2O, water + [FA0705] CoA 2:0 [Acetyl coenzyme A] + Oxaloacetate => CoA + H+, proton + Citrate | chloroplast | 2.3.3.1, 2.3.3.3, 2.3.3.5, 2.3.3.16 | lcl_JAFBII010000005.1_prot_KAH7684355.1_3818 | -
citrate hydro-lyase (cis-aconitate-forming) | Citrate <=> H2O, water + cis-Aconitate | chloroplast | 4.2.1.3 | IHE45_02G022400 or IHE45_14G044100 or IHE45_19G003700 or lcl_JAFBII010000002.1_prot_KAH7690070.1_376 or lcl_JAFBII010000014.1_prot_KAH7663293.1_675 or lcl_JAFBII010000019.1_prot_KAH7652241.1_58 or lcl_JAFBII010000019.1_prot_KAH7652242.1_59 or lcl_JAFBII010000019.1_prot_KAH7652243.1_60 | -

Genes: IHE45_05G219100, IHE45_19G024900, lcl_JAFBII010000005.1_prot_KAH7684355.1_3818, IHE45_02G022400, IHE45_14G044100, IHE45_19G003700, lcl_JAFBII010000002.1_prot_KAH7690070.1_376, lcl_JAFBII010000014.1_prot_KAH7663293.1_675, lcl_JAFBII010000019.1_prot_KAH7652241.1_58, lcl_JAFBII010000019.1_prot_KAH7652242.1_59, lcl_JAFBII010000019.1_prot_KAH7652243.1_60